AGORA2 Acinetobacter baumannii AB 1594 8: Citric acid cycle
Organism: Acinetobacter baumannii AB 1594 8
19 reactions and 22 genes.

- FADH2 + Ubiquinone-8 ⇌ FAD + Ubiquinol-8 in the cytosol. succinate dehyrdogenase (EC 1.3.99.1), encoded by (B743_RS0105455 and B743_RS0105450) or B743_RS0105440 or B743_RS0105445.
- 3-Carboxy-1-hydroxypropyl-ThPP + lipoamide ⇌ S-Succinyldihydrolipoamide + Thiamine diphosphate in the cytosol. 3-Carboxy-1-hydroxypropyl-ThPP:lipoamide (EC 1.2.4.2), encoded by 1221247.3.1027_11.peg or 1221247.3.1028_12.peg or 1221247.3.1029_13.peg.
- 2-Oxoglutarate + H+ + Thiamine diphosphate → 3-Carboxy-1-hydroxypropyl-ThPP + CO2 in the cytosol. 2-oxoglutarate dehydrogenase (EC 1.2.4.2), encoded by 1221247.3.1027_11.peg or 1221247.3.1028_12.peg or 1221247.3.1029_13.peg.
- Citrate ⇌ cis-Aconitate + H2O in the cytosol. aconitase (half-reaction A, Citrate hydro-lyase) (EC 4.2.1.3), encoded by B743_RS0112855 or (B743_RS0112855 and B743_RS0104530).
- cis-Aconitate + H2O ⇌ Isocitrate in the cytosol. aconitase (half-reaction B, Isocitrate hydro-lyase) (EC 4.2.1.3), encoded by B743_RS0112855 or (B743_RS0112855 and B743_RS0104530).
- Isocitrate + NADP+ → 2-Oxoglutarate + CO2 + NADPH in the cytosol. Isocitrate Dehydrogenase (NADP) (EC 1.1.1.42), encoded by 1221247.3.3108_10.peg or 1221247.3.3108_10.peg or 1221247.3.907_7.peg.
- Isocitrate → glyoxylate + Succinate in the cytosol. Isocitrate lyase (EC 4.1.3.1), encoded by 1221247.3.1557_41.peg.
- FAD + Succinate → FADH2 + Fumarate in the cytosol. succinate dehydrogenase, no gene assigned.
- Fumarate + Ubiquinol-8 → Ubiquinone-8 + Succinate in the cytosol. fumarate reductase (EC 1.3.99.1), no gene assigned.
- Ubiquinone-8 + Succinate → Fumarate + Ubiquinol-8 in the cytosol. succinate dehydrogenase (irreversible) (EC 1.3.5.2), encoded by 1221247.3.1022_29.peg or 1221247.3.1023_33.peg.
- Fumarate + H2O ⇌ L-malate in the cytosol. Fumarase (EC 4.2.1.2), encoded by 1221247.3.2015_34.peg or 1221247.3.2266_36.peg.
- FAD + L-malate → FADH2 + Oxaloacetate in the cytosol. (S)-Malate:FAD oxidoreductase, irreversible, encoded by B743_RS0108880.
- Acetyl-CoA + H2O + Oxaloacetate → Citrate + CoA + H+ in the cytosol. citrate synthase (EC 2.3.3.1, 2.3.3.16, 2.3.3.3), no gene assigned.
- Citrate + CoA + H+ ⇌ Acetyl-CoA + H2O + Oxaloacetate in the cytosol. Oxaloacetate synthase, reversible (EC 2.3.3.1, 2.3.3.3, 4.1.3.7), encoded by 1221247.3.1021.peg.
- L-malate + NAD+ ⇌ H+ + NADH + Oxaloacetate in the cytosol. Malate Dehydrogenase (EC 1.1.1.299, 1.1.1.37), encoded by 1221247.3.1532_38.peg.
- L-malate + NAD+ → CO2 + NADH + Pyruvate in the cytosol. malic enzyme (NAD) (EC 1.1.1.38), encoded by B743_RS0107090.
- Menaquinone 8 + Succinate → Fumarate + Menaquinol 8 in the cytosol. succinate dehydrogenase (irreversible) (menaquinone8), encoded by 1221247.3.1022_29.peg or 1221247.3.1023_33.peg.
- ATP + CoA + Succinate ⇌ ADP + phosphate + Succinyl-CoA in the cytosol. succinyl-CoA synthetase (ADP-forming) (EC 6.2.1.5), encoded by 1221247.3.1030_21.peg or 1221247.3.1031_20.peg.
- dihydrolipoamide + Succinyl-CoA → S-Succinyldihydrolipoamide + CoA in the cytosol. succinyl-CoA:enzyme N6-(dihydrolipoyl)lysine S-succinyltransferase, irreversible, encoded by 1221247.3.1027_11.peg or 1221247.3.1028_12.peg or 1221247.3.1029_13.peg.

Genes: 1221247.3.1027_11.peg, 1221247.3.1028_12.peg, 1221247.3.1029_13.peg, B743_RS0112855, B743_RS0104530, 1221247.3.2015_34.peg, 1221247.3.2266_36.peg, 1221247.3.3108_10.peg, 1221247.3.907_7.peg, 1221247.3.1557_41.peg, B743_RS0108880, 1221247.3.1532_38.peg, B743_RS0107090, 1221247.3.1021.peg, B743_RS0105455, B743_RS0105450, B743_RS0105440, B743_RS0105445, 1221247.3.1022_29.peg, 1221247.3.1023_33.peg, 1221247.3.1030_21.peg, 1221247.3.1031_20.peg